AGORA2 Helicobacter pylori CPY6081: Pentose and glucuronate interconversions
Organism: Helicobacter pylori CPY6081
6 reactions and 7 genes.
Reactions are grouped by the subsystem they have in other AGORA2 strains.

1. L-arabinose isomerase (ARAI), EC 5.3.1.4
   L-arabinose <=> L-Ribulose  (cytoplasm)
   Genes: AYS39_RS05920

2. 2-dehydro-3-deoxygluconokinase (DDGLK), EC 2.7.1.178, 2.7.1.45
   2-Dehydro-3-deoxy-D-gluconate + ATP => 2-Dehydro-3-deoxy-D-gluconate 6-phosphate + ADP + proton  (cytoplasm)
   Genes: AYS39_RS03780

3. D ribose aldose ketose isomerase (DRIBI)
   D-ribose <=> D-ribulose  (cytoplasm)
   Genes: AYS39_RS05590

4. D-Galactono-1,4-lactone hydroxyacylhydrolase (GLHAH)
   gamma-D-Galactonolactone + Water <=> D-Galactonate + proton  (cytoplasm)
   Genes: pth

5. L-ribulose-5-phosphate 3-epimerase (RB5PE)
   L-Ribulose 5-phosphate <=> L-Xylulose 5-phosphate  (cytoplasm)
   Genes: 992018.3.1469_38.peg

6. xylose isomerase (XYLI1), EC 5.3.1.5
   aldehydo-D-xylose <=> D-xylulose  (cytoplasm)
   Genes: AYS39_RS05295 or WP_000957633.1